Phenylalanine metabolism in Methanosphaera stadtmanae (strain ATCC 43021 / DSM 3091 / JCM 11832 / MCB-3)
Subsystem of Path2Models BMID000000141268, a genome-scale metabolic model of Methanosphaera stadtmanae (strain ATCC 43021 / DSM 3091 / JCM 11832 / MCB-3). It holds 7 reactions and 8 genes.
The model assigns no subsystems; reactions are grouped by the KEGG pathway of their KEGG reaction, so a group may be only a fragment of its pathway. Arrows are two-way because the pipeline did not curate directions.

- diphosphate(3-) + AMP + phenylacetyl-CoA(4-) <=> CoA + ATP + phenylacetate in the intracellular. Phenylacetate:CoA ligase (EC 6.2.1.-, 6.2.1.30), encoded by MSP_RS04995.
- 2-oxoglutarate + L-phenylalanine <=> keto-phenylpyruvate + L-glutamate in the intracellular. L-Phenylalanine:2-oxoglutarate aminotransferase (EC 2.6.1.1, 2.6.1.24, 2.6.1.42, 2.6.1.5, 2.6.1.57, 2.6.1.58, 2.6.1.60, 2.6.1.7, 2.6.1.9), encoded by hisC or MSP_RS02555 or MetaCyc_GJEZ_370_MONOMER or MetaCyc_GJEZ_510_MONOMER or MetaCyc_GJEZ_662_MONOMER.
- H2O + NAD(+) + L-phenylalanine <=> H(+) + NADH(2-) + NH4(+) + keto-phenylpyruvate in the intracellular. L-phenylalanine:NAD+ oxidoreductase (deaminating) (EC 1.4.1.20, 1.4.1.9), encoded by MSP_RS02555 or hisC.
- H(+) + NADH(2-) + 3-oxoadipyl-CoA(5-) <=> 3-hydroxyadipyl-CoA + NAD(+) in the intracellular. (S)-3-hydroxyacyl-CoA:NAD+ oxidoreductase (EC 1.1.1.157, 1.1.1.35), encoded by MSP_RS03605.
- H2O + dioxygen + L-phenylalanine <=> NH4(+) + keto-phenylpyruvate + hydrogen peroxide in the intracellular. L-Phenylalanine:oxygen oxidoreductase (deaminating) (EC 1.4.3.2), encoded by MSP_RS02555 or hisC.
- pyruvate + L-phenylalanine <=> keto-phenylpyruvate + L-alanine zwitterion in the intracellular. L-phenylalanine:pyruvate aminotransferase (EC 2.6.1.58), encoded by MSP_RS02555 or hisC.
- H2O + 2-Hydroxy-2,4-pentadienoate <=> 4-hydroxy-2-oxopentanoate in the intracellular. R02601 (EC 4.2.1.-, 4.2.1.80), encoded by MetaCyc_GJEZ_179_MONOMER.

Genes: MSP_RS04995, hisC, MSP_RS02555, MetaCyc_GJEZ_370_MONOMER, MetaCyc_GJEZ_510_MONOMER, MetaCyc_GJEZ_662_MONOMER, MSP_RS03605, MetaCyc_GJEZ_179_MONOMER